# Metabolic pathways - Debaryomyces hansenii (part 7 of 9)
KEGG pathway dha01100
Organism: Debaryomyces hansenii (Eukaryotes > Fungi > Ascomycetes > Pichiomycetes)
Projected from a reference pathway through KEGG orthologs, so not all of it need apply to this organism.

[Further reactions]
* Uracil <=> Cytosine. Cytosine + H2O <=> Uracil + Ammonia (R00974, EC 3.5.4.1). Catalysed by cytosine/creatinine deaminase: DEHA2F15488g.
* Uracil <=> Pseudouridine 5'-phosphate. Uracil + D-Ribose 5-phosphate <=> Pseudouridine 5'-phosphate + H2O (R01055, EC 4.2.1.70). Catalysed by pseudouridylate synthase: DEHA2F00880g.
* CMP <=> Cytidine. ATP + Cytidine <=> ADP + CMP (R00513, EC 2.7.1.48). Catalysed by uridine kinase: DEHA2B08426g, DEHA2D04070g.
* CMP <=> Cytidine. UTP + Cytidine <=> UDP + CMP (R00516). Catalysed by uridine kinase: DEHA2B08426g, DEHA2D04070g.
* CMP <=> Cytidine. GTP + Cytidine <=> GDP + CMP (R00517, EC 2.7.1.48). Catalysed by uridine kinase: DEHA2B08426g, DEHA2D04070g.
* CMP <=> Cytidine. dATP + Cytidine <=> dADP + CMP (R01548). Catalysed by uridine kinase: DEHA2B08426g, DEHA2D04070g.
* CMP <=> Cytidine. dGTP + Cytidine <=> dGDP + CMP (R02091). Catalysed by uridine kinase: DEHA2B08426g, DEHA2D04070g.
* CMP <=> Cytidine. dCTP + Cytidine <=> dCDP + CMP (R02371). Catalysed by uridine kinase: DEHA2B08426g, DEHA2D04070g.
* CMP <=> Cytidine. dUTP + Cytidine <=> dUDP + CMP (R02372). Catalysed by uridine kinase: DEHA2B08426g, DEHA2D04070g.
* CTP <=> CDP. CTP + H2O <=> CDP + Orthophosphate (R00569, EC 3.6.1.5). Catalysed by Golgi apyrase: DEHA2A10098g, DEHA2D16764g.
* CDP <=> CMP. ATP + CMP <=> ADP + CDP (R00512, EC 2.7.4.14). Catalysed by UMP-CMP kinase: DEHA2D13486g.
* CDP <=> CMP. CDP + H2O <=> CMP + Orthophosphate (R00514, EC 3.6.1.5). Catalysed by Golgi apyrase: DEHA2A10098g, DEHA2D16764g.
* UTP <=> UDP. UTP + H2O <=> UDP + Orthophosphate (R00159, EC 3.6.1.5). Catalysed by Golgi apyrase: DEHA2A10098g, DEHA2D16764g.
* dUDP <=> dUMP. ATP + dUMP <=> ADP + dUDP (R02098, EC 2.7.4.9). Catalysed by dTMP kinase: DEHA2F10252g.
* dUMP <=> dCMP. dCMP + H2O <=> dUMP + Ammonia (R01663, EC 3.5.4.12). Catalysed by dCMP deaminase: DEHA2D04598g.
* D-Proline <=> 1-Pyrroline-2-carboxylate. D-Proline + Oxygen <=> 1-Pyrroline-2-carboxylate + Hydrogen peroxide (R02894, EC 1.4.3.3). Catalysed by D-amino-acid oxidase: DEHA2B06754g, DEHA2E12760g, DEHA2G21318g.
* Cadaverine <=> 5-Aminopentanal. Cadaverine + H2O + Oxygen <=> 5-Aminopentanal + Ammonia + Hydrogen peroxide (R06740, EC 1.4.3.21). Catalysed by primary-amine oxidase: DEHA2E02640g, DEHA2G05698g.
* (S)-2,3,4,5-Tetrahydropyridine-2-carboxylate <=> L-Pipecolate. L-Pipecolate + Oxygen <=> (S)-2,3,4,5-Tetrahydropyridine-2-carboxylate + Hydrogen peroxide (R02204, EC 1.5.3.7). Catalysed by sarcosine oxidase / L-pipecolate oxidase: DEHA2A02750g, DEHA2A02794g, DEHA2F00374g, DEHA2F00396g.
* D-Serine <=> Pyruvate. D-Serine <=> Pyruvate + Ammonia (R00221, EC 4.3.1.18). Catalysed by D-serine ammonia-lyase: DEHA2G19492g.
* L-Serine <=> Dehydroalanine. L-Serine <=> Dehydroalanine + H2O (R00590, EC 4.3.1.17). Catalysed by L-serine/L-threonine ammonia-lyase: DEHA2A02090g, DEHA2D01738g.
* L-Serine <=> L-Cysteine. L-Serine + Hydrogen sulfide <=> L-Cysteine + H2O (R00891, EC 4.2.1.22). Catalysed by cystathionine beta-synthase: DEHA2C14586g.
* L-Serine <=> 5,10-Methylenetetrahydromethanopterin. L-Serine + 5,6,7,8-Tetrahydromethanopterin <=> 5,10-Methylenetetrahydromethanopterin + Glycine + H2O (R09099, EC 2.1.2.1). Catalysed by glycine hydroxymethyltransferase: DEHA2E06600g.
* UDP-N-acetyl-alpha-D-glucosamine <=> Chitin. UDP-N-acetyl-alpha-D-glucosamine + Chitin <=> UDP + Chitin (R02335, EC 2.4.1.16). Catalysed by chitin synthase: DEHA2A04642g, DEHA2A08822g, DEHA2D03916g, DEHA2E14586g.
* Chitin <=> N-Acetyl-D-glucosamine. Chitin + H2O <=> N-Acetyl-D-glucosamine + Chitin (R01206, EC 3.2.1.14). Catalysed by chitinase: DEHA2D00924g, DEHA2F16632g, DEHA2G05984g, DEHA2G08866g.
* Chitin <=> Chitosan. Chitin + n H2O <=> Chitosan + n Acetate (R02333, EC 3.5.1.41). Catalysed by chitin deacetylase: DEHA2C11836g.
* Chitin <=> Chitobiose. Chitin + H2O <=> Chitobiose + Chitin (R02334, EC 3.2.1.14). Catalysed by chitinase: DEHA2D00924g, DEHA2F16632g, DEHA2G05984g, DEHA2G08866g.
* Chitobiose <=> N-Acetyl-D-glucosamine. Chitobiose + H2O <=> 2 N-Acetyl-D-glucosamine (R00022, EC 3.2.1.52). Catalysed by beta-N-acetylhexosaminidase: DEHA2E18546g; hexosaminidase: DEHA2F18920g.
* Uroporphyrinogen I <=> Coproporphyrinogen I. Uroporphyrinogen I <=> Coproporphyrinogen I + 4 CO2 (R04972, EC 4.1.1.37). Catalysed by uroporphyrinogen decarboxylase: DEHA2F06402g.
* Heme <=> Cytochrome c. Cytochrome c <=> Apocytochrome c + Heme (R02480, EC 4.4.1.17). Catalysed by cytochrome c heme-lyase: DEHA2E12056g, DEHA2G18128g.
* Heme <=> Heme O. Heme + H2O + trans,trans-Farnesyl diphosphate <=> Heme O + Diphosphate (R07411, EC 2.5.1.141). Catalysed by heme o synthase: DEHA2F18634g.
* Heme O <=> Heme A. Heme O + H2O + 2 Acceptor <=> Heme A + 2 Reduced acceptor (R07412, EC 1.17.99.9). Catalysed by heme a synthase: DEHA2F15246g.
* Hydroxyproline <=> L-1-Pyrroline-3-hydroxy-5-carboxylate. Hydroxyproline + NAD+ <=> L-1-Pyrroline-3-hydroxy-5-carboxylate + NADH + H+ (R03291, EC 1.5.1.2). Catalysed by pyrroline-5-carboxylate reductase: DEHA2F06182g.
* Hydroxyproline <=> L-1-Pyrroline-3-hydroxy-5-carboxylate. Hydroxyproline + NADP+ <=> L-1-Pyrroline-3-hydroxy-5-carboxylate + NADPH + H+ (R03293, EC 1.5.1.2). Catalysed by pyrroline-5-carboxylate reductase: DEHA2F06182g.
* alpha-D-Ribose 1-phosphate <=> D-Ribose 5-phosphate (R01057, EC 5.4.2.2). Catalysed by phosphoglucomutase: DEHA2C05258g, DEHA2F03036g.
* UMP <=> UTP. UTP + H2O <=> UMP + Diphosphate (R00662, EC 3.6.1.-). Catalysed by nucleoside triphosphate pyrophosphatase: DEHA2A05698g.
* UMP <=> Uridine. UMP + H2O <=> Uridine + Orthophosphate (R00963, EC 3.1.3.5). Catalysed by 5'/3'-nucleotidase: DEHA2C01012g.
* UMP <=> Uracil. UMP + Diphosphate <=> Uracil + 5-Phospho-alpha-D-ribose 1-diphosphate (R00966, EC 2.4.2.9). Catalysed by uracil phosphoribosyltransferase: DEHA2E09746g.
* UMP <=> Uridine. UTP + Uridine <=> UDP + UMP (R00967). Catalysed by uridine kinase: DEHA2B08426g, DEHA2D04070g.
* UMP <=> Uridine. GTP + Uridine <=> GDP + UMP (R00968, EC 2.7.1.48). Catalysed by uridine kinase: DEHA2B08426g, DEHA2D04070g.
* UMP <=> Uridine. ITP + Uridine <=> IDP + UMP (R00970). Catalysed by uridine kinase: DEHA2B08426g, DEHA2D04070g.
* UMP <=> Uridine. dGTP + Uridine <=> dGDP + UMP (R01880). Catalysed by uridine kinase: DEHA2B08426g, DEHA2D04070g.
* UMP <=> Uridine. dTTP + Uridine <=> dTDP + UMP (R02097). Catalysed by uridine kinase: DEHA2B08426g, DEHA2D04070g.
* UMP <=> Uridine. dCTP + Uridine <=> dCDP + UMP (R02327). Catalysed by uridine kinase: DEHA2B08426g, DEHA2D04070g.
* UMP <=> Uridine. dUTP + Uridine <=> dUDP + UMP (R02332). Catalysed by uridine kinase: DEHA2B08426g, DEHA2D04070g.
* Riboflavin <=> FMN. FMN + H2O <=> Riboflavin + Orthophosphate (R00548, EC 3.1.3.2). Catalysed by acid phosphatase: DEHA2C08580g; low molecular weight phosphotyrosine protein phosphatase: DEHA2F04026g.
* Thiamin diphosphate <=> Thiamin triphosphate. Thiamin diphosphate + ADP <=> Thiamin triphosphate + AMP (R11319, EC 2.7.4.3). Catalysed by adenylate kinase: DEHA2F11924g.
* 1-Phosphatidyl-D-myo-inositol <=> Inositol 1-phosphate. 1-Phosphatidyl-D-myo-inositol + H2O <=> Inositol 1-phosphate + 1,2-Diacyl-sn-glycerol (R03332, EC 3.1.4.11, 4.6.1.13). Catalysed by 1-phosphatidylinositol phosphodiesterase: DEHA2G04180g; phosphatidylinositol phospholipase C, delta: DEHA2A04510g.
* Inositol 1-phosphate <=> myo-Inositol. Inositol 1-phosphate + H2O <=> myo-Inositol + Orthophosphate (R01185, EC 3.1.3.25). Catalysed by myo-inositol-1(or 4)-monophosphatase: DEHA2F15928g.
* myo-Inositol + CDP-diacylglycerol <=> 1-Phosphatidyl-D-myo-inositol. CDP-diacylglycerol + myo-Inositol <=> CMP + 1-Phosphatidyl-D-myo-inositol (R01802, EC 2.7.8.11). Catalysed by CDP-diacylglycerol--inositol 3-phosphatidyltransferase: DEHA2C08646g.
* 1-Phosphatidyl-D-myo-inositol <=> 1-Phosphatidyl-1D-myo-inositol 3-phosphate. ATP + 1-Phosphatidyl-D-myo-inositol <=> ADP + 1-Phosphatidyl-1D-myo-inositol 3-phosphate (R03362, EC 2.7.1.137). Catalysed by phosphatidylinositol 3-kinase: DEHA2G13288g.
* 1-Phosphatidyl-D-myo-inositol <=> 1-Phosphatidyl-1D-myo-inositol 3-phosphate. 1-Phosphatidyl-1D-myo-inositol 3-phosphate + H2O <=> 1-Phosphatidyl-D-myo-inositol + Orthophosphate (R03363, EC 3.1.3.67). Catalysed by phosphatidylinositol-3,4,5-trisphosphate 3-phosphatase and dual-specificity protein phosphatase PTEN: DEHA2B06116g.
* 1-Phosphatidyl-D-myo-inositol <=> 1-Phosphatidyl-1D-myo-inositol 4-phosphate. 1-Phosphatidyl-1D-myo-inositol 4-phosphate + H2O <=> 1-Phosphatidyl-D-myo-inositol + Orthophosphate (R11680, EC 3.1.3.-). Catalysed by phosphatidylinositol 4-phosphatase: DEHA2B12100g.
* 1-Phosphatidyl-1D-myo-inositol 4-phosphate <=> 1-Phosphatidyl-D-myo-inositol 4,5-bisphosphate. 1-Phosphatidyl-D-myo-inositol 4,5-bisphosphate + H2O <=> 1-Phosphatidyl-1D-myo-inositol 4-phosphate + Orthophosphate (R04404, EC 3.1.3.36). Catalysed by synaptojanin: DEHA2A05566g, DEHA2B13332g.
* (GlcN)1 (Ino(acyl)-P)1 (Man)3 (EtN)1 (P)1 <=> (GlcN)1 (Ino(acyl)-P)1 (Man)4 (EtN)1 (P)1. Dolichyl phosphate D-mannose + G00149 <=> Dolichyl phosphate + G00140 (R07129, EC 2.4.1.-). Catalysed by GPI mannosyltransferase 4: DEHA2G04114g.
* (GlcN)1 (Ino(acyl)-P)1 (Man)4 (EtN)1 (P)1 <=> (GlcN)1 (Ino(acyl)-P)1 (Man)4 (EtN)2 (P)2. Phosphatidylethanolamine + G00140 <=> 1,2-Diacyl-sn-glycerol + G00141 (R05923, EC 2.7.-.-). Catalysed by GPI ethanolamine phosphate transferase 2/3 subunit F: DEHA2G17886g; GPI ethanolamine phosphate transferase 3 subunit O: DEHA2D06908g.
* (GlcN)1 (Ino(acyl)-P)1 (Man)4 (EtN)2 (P)2 <=> (GlcN)1 (Ino(acyl)-P)1 (Man)4 (EtN)3 (P)3. Phosphatidylethanolamine + G00141 <=> 1,2-Diacyl-sn-glycerol + G00151 (R05924, EC 2.7.-.-). Catalysed by GPI ethanolamine phosphate transferase 2/3 subunit F: DEHA2G17886g; ethanolamine phosphate transferase 2 subunit G: DEHA2A04378g.
* Menaquinone <=> Menaquinol. Menaquinone + H+ + NADH <=> Menaquinol + NAD+ (R02964, EC 1.6.5.2). Catalysed by NAD(P)H dehydrogenase (quinone): DEHA2D02464g, DEHA2F16984g, DEHA2F17006g.
* 2-Polyprenyl-6-methoxyphenol <=> 2-Polyprenyl-6-methoxy-1,4-benzoquinone. 2-Polyprenyl-6-methoxyphenol + Oxygen <=> 2-Polyprenyl-6-methoxy-1,4-benzoquinone + H2O (R08773, EC 1.14.13.-). Catalysed by 4-hydroxy-3-polyprenylbenzoate 5-hydroxylase / 2-methoxy-6-polyprenylphenol 4-hydroxylase: DEHA2E14740g.
* 2-Polyprenyl-6-methoxy-1,4-benzoquinone <=> 2-Polyprenyl-3-methyl-6-methoxy-1,4-benzoquinone. 2-Polyprenyl-6-methoxy-1,4-benzoquinone + S-Adenosyl-L-methionine <=> 2-Polyprenyl-3-methyl-6-methoxy-1,4-benzoquinone + S-Adenosyl-L-homocysteine (R08774). Catalysed by 2-methoxy-6-polyprenyl-1,4-benzoquinol methylase: DEHA2D11022g.
* 2-Polyprenyl-3-methyl-6-methoxy-1,4-benzoquinone <=> 2-Polyprenyl-3-methyl-5-hydroxy-6-methoxy-1,4-benzoquinone. 2-Polyprenyl-3-methyl-6-methoxy-1,4-benzoquinone + Reduced acceptor + Oxygen <=> 2-Polyprenyl-3-methyl-5-hydroxy-6-methoxy-1,4-benzoquinone + Acceptor + H2O (R08775, EC 1.14.13.-). Catalysed by 3-demethoxyubiquinol 3-hydroxylase: DEHA2E15114g.
* L-Homocysteine <=> L-Methionine. S-Methyl-L-methionine + L-Homocysteine <=> 2 L-Methionine (R11063, EC 2.1.1.10). Catalysed by homocysteine S-methyltransferase: DEHA2A00616g.
* Sucrose <=> D-Glucose + D-Fructose. Sucrose + H2O <=> D-Fructose + D-Glucose (R00801, EC 3.2.1.10, 3.2.1.20, 3.2.1.26). Catalysed by oligo-1,6-glucosidase: DEHA2A13882g; alpha-glucosidase: DEHA2D03190g, DEHA2E00528g; beta-fructofuranosidase: DEHA2F26818g.
* alpha,alpha-Trehalose <=> D-Glucose. alpha,alpha-Trehalose + H2O <=> 2 D-Glucose (R00010, EC 3.2.1.28). Catalysed by alpha,alpha-trehalase: DEHA2B02618g; alpha,alpha-trehalase: DEHA2D14498g.
* UDP-glucose <=> alpha,alpha'-Trehalose 6-phosphate. UDP-glucose + alpha-D-Glucose 6-phosphate <=> UDP + alpha,alpha'-Trehalose 6-phosphate (R02737, EC 2.4.1.15). Catalysed by trehalose 6-phosphate synthase: DEHA2E21956g; trehalose 6-phosphate synthase/phosphatase: DEHA2G12452g.
* alpha,alpha'-Trehalose 6-phosphate <=> alpha,alpha-Trehalose. alpha,alpha'-Trehalose 6-phosphate + H2O <=> alpha,alpha-Trehalose + Orthophosphate (R02778, EC 3.1.3.12). Catalysed by trehalose 6-phosphate synthase/phosphatase: DEHA2G12452g.
* Cellobiose <=> D-Glucose. Cellobiose + H2O <=> 2 D-Glucose (R00306, EC 3.2.1.21). Catalysed by beta-glucosidase: DEHA2B07458g, DEHA2E02772g, DEHA2G06534g.
* Cellodextrin <=> Cellobiose. Cellodextrin + (n-2) H2O <=> (n-2) D-Glucose + Cellobiose (R02887, EC 3.2.1.21). Catalysed by beta-glucosidase: DEHA2B07458g, DEHA2E02772g, DEHA2G06534g.
* UDP-glucose <=> 1,3-beta-D-Glucan. UDP-glucose + 1,3-beta-D-Glucan <=> UDP + 1,3-beta-D-Glucan (R03118, EC 2.4.1.34). Catalysed by 1,3-beta-glucan synthase: DEHA2A07326g, DEHA2C01870g.
* 1,3-beta-D-Glucan <=> D-Glucose. 1,3-beta-D-Glucan + H2O <=> D-Glucose + 1,3-beta-D-Glucan (R00308, EC 3.2.1.58). Catalysed by glucan 1,3-beta-glucosidase: DEHA2D08426g, DEHA2F01276g, DEHA2F01452g, DEHA2G18766g.
* beta-D-Glucoside <=> D-Glucose. beta-D-Glucoside + H2O <=> D-Glucose + ROH (R03527, EC 3.2.1.21). Catalysed by beta-glucosidase: DEHA2B07458g, DEHA2E02772g, DEHA2G06534g.
* D-Glucuronolactone <=> D-Glucarate. D-Glucuronolactone + NAD+ + 2 H2O <=> D-Glucarate + NADH + H+ (R02957, EC 1.2.1.3). Catalysed by aldehyde dehydrogenase (NAD+): DEHA2C01562g, DEHA2F00792g, DEHA2G03740g, DEHA2G09372g, DEHA2G22572g.
* L-Xylulose <=> L-Arabitol. L-Arabitol + NAD+ <=> L-Xylulose + NADH + H+ (R01903, EC 1.1.1.12). Catalysed by L-arabinitol 4-dehydrogenase: DEHA2B00594g, DEHA2B12936g, DEHA2C01034g, DEHA2E24332g.
* O-Succinyl-L-homoserine <=> 2-Oxobutanoate. O-Succinyl-L-homoserine + H2O <=> 2-Oxobutanoate + Succinate + Ammonia (R00999, EC 2.5.1.48). Catalysed by cystathionine gamma-synthase: DEHA2D09350g.
* O-Succinyl-L-homoserine <=> L-Homocysteine. O-Succinyl-L-homoserine + Hydrogen sulfide <=> L-Homocysteine + Succinate (R01288, EC 2.5.1.48). Catalysed by cystathionine gamma-synthase: DEHA2D09350g.
* Indole-3-acetaldehyde <=> Indole-3-acetate. Indole-3-acetaldehyde + NAD+ + H2O <=> Indole-3-acetate + NADH + H+ (R02678, EC 1.2.1.3). Catalysed by aldehyde dehydrogenase (NAD+): DEHA2C01562g, DEHA2F00792g, DEHA2G03740g, DEHA2G09372g, DEHA2G22572g.
* (Indol-3-yl)acetamide <=> Indole-3-acetate. (Indol-3-yl)acetamide + H2O <=> Indole-3-acetate + Ammonia (R03096, EC 3.5.1.4). Catalysed by amidase: DEHA2C03454g, DEHA2E05126g, DEHA2E23342g.
* 3-Indoleacetonitrile <=> Indole-3-acetate. 3-Indoleacetonitrile + 2 H2O <=> Indole-3-acetate + Ammonia (R03093, EC 3.5.5.1). Catalysed by nitrilase: DEHA2D00990g.
* L-Formylkynurenine <=> Formylanthranilate. L-Formylkynurenine + H2O <=> Formylanthranilate + L-Alanine (R03936, EC 3.7.1.3). Catalysed by kynureninase: DEHA2G14080g.
* Formylanthranilate <=> Anthranilate. Formylanthranilate + H2O <=> Formate + Anthranilate (R00988, EC 3.5.1.9). Catalysed by kynurenine formamidase: DEHA2D04422g.
* Anthranilate <=> L-Kynurenine. L-Kynurenine + H2O <=> Anthranilate + L-Alanine (R00987, EC 3.7.1.3). Catalysed by kynureninase: DEHA2G14080g.
* L-Kynurenine <=> 4-(2-Aminophenyl)-2,4-dioxobutanoate. L-Kynurenine + 2-Oxoglutarate <=> 4-(2-Aminophenyl)-2,4-dioxobutanoate + L-Glutamate (R01956, EC 2.6.1.7). Catalysed by kynurenine aminotransferase: DEHA2A04818g.
* 3-Hydroxyanthranilate <=> Cinnavalininate. 2 3-Hydroxyanthranilate + 4 Oxygen <=> Cinnavalininate + 2 Superoxide + 2 Hydrogen peroxide + 2 H+ (R02670, EC 1.11.1.6). Catalysed by catalase: DEHA2B16214g, DEHA2F10582g.
* Nicotinate D-ribonucleotide <=> Nicotinate. Nicotinate D-ribonucleotide + Diphosphate + ADP + Orthophosphate <=> Nicotinate + 5-Phospho-alpha-D-ribose 1-diphosphate + ATP + H2O + H+ (R01724, EC 6.3.4.21). Catalysed by nicotinate phosphoribosyltransferase: DEHA2G23870g.
* Nicotinate <=> Nicotinamide. Nicotinamide + H2O <=> Nicotinate + Ammonia (R01268, EC 3.5.1.19). Catalysed by nicotinamidase: DEHA2C13552g.
* Nicotinate D-ribonucleotide <=> Deamino-NAD+. Deamino-NAD+ + H2O <=> AMP + Nicotinate D-ribonucleotide (R03004, EC 3.6.1.22). Catalysed by NAD+ diphosphatase: DEHA2C04400g.
* Nicotinate D-ribonucleotide <=> Nicotinate D-ribonucleoside. Nicotinate D-ribonucleotide + H2O <=> Nicotinate D-ribonucleoside + Orthophosphate (R03346, EC 3.1.3.5, 3.1.3.-). Catalysed by 5'/3'-nucleotidase: DEHA2C01012g; IMP and pyridine-specific 5'-nucleotidase: DEHA2G07414g; pyrimidine and pyridine-specific 5'-nucleotidase: DEHA2G19800g.
* Nicotinate D-ribonucleoside <=> Nicotinate. Nicotinate D-ribonucleoside + Orthophosphate <=> Nicotinate + alpha-D-Ribose 1-phosphate + H+ (R02295, EC 2.4.2.1). Catalysed by purine-nucleoside phosphorylase: DEHA2G08316g.
* Nicotinate D-ribonucleoside <=> Nicotinate. Nicotinate D-ribonucleoside + H2O <=> Nicotinate + D-Ribose (R10046, EC 3.2.2.3). Catalysed by uridine nucleosidase: DEHA2C09834g.
* Nicotinate D-ribonucleotide <=> Nicotinate D-ribonucleoside. Nicotinate D-ribonucleotide + ADP <=> Nicotinate D-ribonucleoside + ATP (R03347, EC 2.7.1.173). Catalysed by nicotinamide/nicotinate riboside kinase: DEHA2F21186g.
* NAD+ <=> NADP+. ATP + NAD+ <=> ADP + NADP+ (R00104, EC 2.7.1.23). Catalysed by NAD+ kinase: DEHA2C13464g.
* NAD+ <=> Nicotinamide. NAD+ + Histone N6-acetyl-L-lysine + H2O <=> Nicotinamide + Histone-L-lysine + O-Acetyl-ADP-ribose + H+ (R10633, EC 2.3.1.286). Catalysed by NAD-dependent protein deacetylase SIR2: DEHA2E13596g, DEHA2E15202g, DEHA2F07656g; NAD-dependent protein deacetylase sirtuin 5: DEHA2C01386g.
* NAD+ <=> Nicotinamide. NAD+ + Protein N6-acetyl-L-lysine + H2O <=> Nicotinamide + Protein lysine + O-Acetyl-ADP-ribose + H+ (R10634, EC 2.3.1.286). Catalysed by NAD-dependent protein deacetylase SIR2: DEHA2E13596g, DEHA2E15202g, DEHA2F07656g; NAD-dependent protein deacetylase sirtuin 5: DEHA2C01386g.
* dGDP <=> dGTP. dGTP + Pyruvate <=> dGDP + Phosphoenolpyruvate (R01858, EC 2.7.1.40). Catalysed by pyruvate kinase: DEHA2D11044g.
* dGDP <=> dGMP. ATP + dGMP <=> ADP + dGDP (R02090, EC 2.7.4.8). Catalysed by guanylate kinase: DEHA2G07898g.
* dCDP <=> dCMP. ATP + dCMP <=> ADP + dCDP (R01665, EC 2.7.4.14). Catalysed by UMP-CMP kinase: DEHA2D13486g.
* Formate <=> CO2. Formate + NAD+ <=> H+ + CO2 + NADH (R00519, EC 1.17.1.9). Catalysed by formate dehydrogenase: DEHA2A01408g, DEHA2G19360g.
* 4-Guanidinobutanamide <=> 4-Guanidinobutanoate. 4-Guanidinobutanamide + H2O <=> 4-Guanidinobutanoate + Ammonia (R03180, EC 3.5.1.4). Catalysed by amidase: DEHA2C03454g, DEHA2E05126g, DEHA2E23342g.
* D-Arginine <=> 5-Guanidino-2-oxopentanoate. D-Arginine + H2O + Oxygen <=> 5-Guanidino-2-oxopentanoate + Ammonia + Hydrogen peroxide (R02923, EC 1.4.3.3). Catalysed by D-amino-acid oxidase: DEHA2B06754g, DEHA2E12760g, DEHA2G21318g.
* Pyridoxal phosphate <=> Pyridoxamine phosphate. Pyridoxamine phosphate + H2O + Oxygen <=> Pyridoxal phosphate + Ammonia + Hydrogen peroxide (R00277, EC 1.4.3.5). Catalysed by pyridoxamine 5'-phosphate oxidase: DEHA2C16500g, DEHA2F17050g.
* Pyridoxamine phosphate <=> Pyridoxamine. ATP + Pyridoxamine <=> ADP + Pyridoxamine phosphate (R02493, EC 2.7.1.35). Catalysed by pyridoxine kinase: DEHA2E06710g, DEHA2F12342g.
* D-Gluconic acid <=> 6-Phospho-D-gluconate. ATP + D-Gluconic acid <=> ADP + 6-Phospho-D-gluconate (R01737, EC 2.7.1.12). Catalysed by gluconokinase: DEHA2F08646g.
* 2-Dehydro-3-deoxy-D-gluconate <=> (4S)-4,6-Dihydroxy-2,5-dioxohexanoate. 2-Dehydro-3-deoxy-D-gluconate + NAD+ <=> (4S)-4,6-Dihydroxy-2,5-dioxohexanoate + NADH + H+ (R01542, EC 1.1.1.127). Catalysed by 2-dehydro-3-deoxy-D-gluconate 5-dehydrogenase: DEHA2A04994g.
* O-Phospho-L-serine <=> L-Cysteine. O-Phospho-L-serine + Hydrogen sulfide <=> L-Cysteine + Orthophosphate (R07274, EC 2.5.1.47). Catalysed by cysteine synthase: DEHA2B04004g, DEHA2F16236g.
* Thiamine <=> 5-(2-Hydroxyethyl)-4-methylthiazole + 4-Amino-5-hydroxymethyl-2-methylpyrimidine. Thiamine + H2O <=> 4-Amino-5-hydroxymethyl-2-methylpyrimidine + 5-(2-Hydroxyethyl)-4-methylthiazole + H+ (R02133, EC 3.5.99.2). Catalysed by hydroxymethylpyrimidine/phosphomethylpyrimidine kinase / thiaminase: DEHA2E20878g.
* 4-Amino-5-aminomethyl-2-methylpyrimidine <=> 4-Amino-5-hydroxymethyl-2-methylpyrimidine. 4-Amino-5-aminomethyl-2-methylpyrimidine + H2O <=> 4-Amino-5-hydroxymethyl-2-methylpyrimidine + Ammonia (R09993, EC 3.5.99.2). Catalysed by hydroxymethylpyrimidine/phosphomethylpyrimidine kinase / thiaminase: DEHA2E20878g.
* Androstenedione <=> 5alpha-Androstane-3,17-dione. 5alpha-Androstane-3,17-dione + NADP+ <=> Androstenedione + NADPH + H+ (R10242, EC 1.3.1.22). Catalysed by 3-oxo-5-alpha-steroid 4-dehydrogenase 3 / polyprenol reductase: DEHA2B09592g.
* Estrone <=> Estradiol-17beta. Estradiol-17beta + NAD+ <=> Estrone + NADH + H+ (R02352, EC 1.1.1.62). Catalysed by 17beta-estradiol 17-dehydrogenase / very-long-chain 3-oxoacyl-CoA reductase: DEHA2G10780g.
* Estriol <=> 16alpha-Hydroxyestrone. Estriol + NAD+ <=> 16alpha-Hydroxyestrone + NADH + H+ (R04681, EC 1.1.1.62). Catalysed by 17beta-estradiol 17-dehydrogenase / very-long-chain 3-oxoacyl-CoA reductase: DEHA2G10780g.
* Estriol <=> 16alpha-Hydroxyestrone. Estriol + NADP+ <=> 16alpha-Hydroxyestrone + NADPH + H+ (R04682, EC 1.1.1.62). Catalysed by 17beta-estradiol 17-dehydrogenase / very-long-chain 3-oxoacyl-CoA reductase: DEHA2G10780g.
* Estrone <=> Estradiol-17beta. Estradiol-17beta + NADP+ <=> Estrone + NADPH + H+ (R02353, EC 1.1.1.62). Catalysed by 17beta-estradiol 17-dehydrogenase / very-long-chain 3-oxoacyl-CoA reductase: DEHA2G10780g.
* dTMP <=> dTDP. dTDP + H2O <=> dTMP + Orthophosphate (R02092, EC 3.6.1.5). Catalysed by Golgi apyrase: DEHA2A10098g, DEHA2D16764g.
* dTDP <=> dTTP. dTTP + H2O <=> dTDP + Orthophosphate (R02095, EC 3.6.1.5). Catalysed by Golgi apyrase: DEHA2A10098g, DEHA2D16764g.
* dTTP <=> dTMP. dTTP + H2O <=> dTMP + Diphosphate (R11323, EC 3.6.1.-). Catalysed by nucleoside triphosphate pyrophosphatase: DEHA2A05698g.
* Thymidine <=> dTMP. dTMP + H2O <=> Thymidine + Orthophosphate (R01569, EC 3.1.3.5, 3.1.3.89). Catalysed by 5'/3'-nucleotidase: DEHA2C01012g; 5'-deoxynucleotidase: DEHA2A12804g.
* Biotin <=> Biotinyl-5'-AMP. ATP + Biotin <=> Diphosphate + Biotinyl-5'-AMP (R01074, EC 6.3.4.10, 6.3.4.11, 6.3.4.15, 6.3.4.9). Catalysed by biotin---protein ligase: DEHA2A13750g.
* Biotinyl-5'-AMP <=> Holo-[carboxylase]. Biotinyl-5'-AMP + Apo-[carboxylase] <=> AMP + Holo-[carboxylase] (R05145, EC 6.3.4.10, 6.3.4.11, 6.3.4.15, 6.3.4.9). Catalysed by biotin---protein ligase: DEHA2A13750g.
* (S)-Ureidoglycolate <=> Urea. (S)-Ureidoglycolate <=> Glyoxylate + Urea (R00776, EC 4.3.2.3). Catalysed by ureidoglycolate lyase: DEHA2G16764g.
* Urea <=> Urea-1-carboxylate. ATP + Urea + HCO3- <=> ADP + Orthophosphate + Urea-1-carboxylate (R00774, EC 6.3.4.6). Catalysed by urea carboxylase / allophanate hydrolase: DEHA2D07040g.
* Urea-1-carboxylate <=> CO2. Urea-1-carboxylate + H2O <=> 2 CO2 + 2 Ammonia (R00005, EC 3.5.1.54). Catalysed by urea carboxylase / allophanate hydrolase: DEHA2D07040g.
* HCO3- <=> CO2. HCO3- + H+ <=> CO2 + H2O (R10092, EC 4.2.1.1). Catalysed by carbonic anhydrase: DEHA2A12430g.
* Starch <=> alpha-D-Glucose. Starch + H2O <=> D-Glucose + Starch (R01790, EC 3.2.1.3). Catalysed by glucoamylase: DEHA2A12254g.
* Maltose <=> D-Glucose. Maltose + H2O <=> 2 D-Glucose (R00028, EC 3.2.1.20). Catalysed by alpha-glucosidase: DEHA2D03190g, DEHA2E00528g.
* 4a-Hydroxytetrahydrobiopterin <=> Dihydrobiopterin. 4a-Hydroxytetrahydrobiopterin <=> Dihydrobiopterin + H2O (R04734, EC 4.2.1.96). Catalysed by 4a-hydroxytetrahydrobiopterin dehydratase: DEHA2G08668g.
* Tetrahydrobiopterin <=> 7,8-Dihydrobiopterin. Tetrahydrobiopterin + NADP+ <=> 7,8-Dihydrobiopterin + NADPH + H+ (R11765, EC 1.5.1.3). Catalysed by dihydrofolate reductase: DEHA2C16456g.
* Naringenin <=> Naringenin 7-O-beta-D-glucoside. Naringenin 7-O-beta-D-glucoside + H2O <=> Naringenin + beta-D-Glucose (R13081, EC 3.2.1.21). Catalysed by beta-glucosidase: DEHA2B07458g, DEHA2E02772g, DEHA2G06534g.
* Tyramine <=> 4-Hydroxyphenylacetaldehyde. Tyramine + H2O + Oxygen <=> 4-Hydroxyphenylacetaldehyde + Ammonia + Hydrogen peroxide (R02382, EC 1.4.3.21). Catalysed by primary-amine oxidase: DEHA2E02640g, DEHA2G05698g.
* Very-long-chain acyl-CoA <=> Very-long-chain trans-2,3-dehydroacyl-CoA. Very-long-chain acyl-CoA + NADP+ <=> Very-long-chain trans-2,3-dehydroacyl-CoA + NADPH + H+ (R10828, EC 1.3.1.93). Catalysed by very-long-chain enoyl-CoA reductase: DEHA2B00968g.
* 1,3-Diaminopropane <=> 3-Aminopropanal. 1,3-Diaminopropane + Oxygen + H2O <=> 3-Aminopropanal + Ammonia + Hydrogen peroxide (R03139, EC 1.4.3.21). Catalysed by primary-amine oxidase: DEHA2E02640g, DEHA2G05698g.
* (S)-4-Hydroxymandelonitrile <=> Dhurrin. Dhurrin + H2O <=> (S)-4-Hydroxymandelonitrile + beta-D-Glucose (R10035, EC 3.2.1.21). Catalysed by beta-glucosidase: DEHA2B07458g, DEHA2E02772g, DEHA2G06534g.
* Sphinganine <=> Sphinganine 1-phosphate. ATP + Sphinganine <=> ADP + Sphinganine 1-phosphate (R02976, EC 2.7.1.91). Catalysed by sphingosine kinase: DEHA2B11088g.
* Sphinganine 1-phosphate <=> Ethanolamine phosphate. Sphinganine 1-phosphate <=> Ethanolamine phosphate + Hexadecanal (R02464, EC 4.1.2.27). Catalysed by sphinganine-1-phosphate aldolase: DEHA2D16192g.
* Sphinganine <=> Dihydroceramide. Dihydroceramide + H2O <=> Fatty acid + Sphinganine (R06518, EC 3.5.1.23). Catalysed by dihydroceramidase: DEHA2B15796g.
* Dihydroceramide <=> Phytoceramide. Dihydroceramide + 2 Ferrocytochrome b5 + Oxygen + 2 H+ <=> Phytoceramide + 2 Ferricytochrome b5 + H2O (R06526, EC 1.14.18.5). Catalysed by sphinganine C4-monooxygenase: DEHA2E06996g.
* Sphinganine <=> Sphinganine 1-phosphate. Sphinganine 1-phosphate + H2O <=> Sphinganine + Orthophosphate (R06520, EC 3.1.3.4, 3.1.3.-). Catalysed by dihydrosphingosine 1-phosphate phosphatase: DEHA2D15158g.
* Sphinganine <=> Phytosphingosine. Sphinganine + 2 Ferrocytochrome b5 + Oxygen + 2 H+ <=> Phytosphingosine + 2 Ferricytochrome b5 + H2O (R06525, EC 1.14.18.5). Catalysed by sphinganine C4-monooxygenase: DEHA2E06996g.
* Phytosphingosine <=> Phytoceramide. C26-CoA + Phytosphingosine <=> CoA + Phytoceramide (R06527, EC 2.3.1.297). Catalysed by very-long-chain ceramide synthase: DEHA2A09856g, DEHA2E19954g.
* N-Acylsphingosine <=> Sphingomyelin. Sphingomyelin + H2O <=> N-Acylsphingosine + Choline phosphate (R02541, EC 3.1.4.12). Catalysed by sphingomyelin phosphodiesterase 2: DEHA2E20284g.
* Reduced FMN <=> Prenylated FMNH2. Dimethylallyl phosphate + Reduced FMN <=> Prenylated FMNH2 + Orthophosphate (R11225, EC 2.5.1.129). Catalysed by flavin prenyltransferase: DEHA2G00704g.
* S-(Hydroxymethyl)glutathione <=> S-Formylglutathione. S-(Hydroxymethyl)glutathione + NAD+ <=> S-Formylglutathione + NADH + H+ (R06983, EC 1.1.1.284). Catalysed by S-(hydroxymethyl)glutathione dehydrogenase / alcohol dehydrogenase: DEHA2G05808g.
